Model Exported from COBRA Toolbox (aitorres2/Analysis-of-Metabolic-Interactions-in-a-Synthetic-Consortium-Including-Butyrogenic-Gut-Microbes): Transport, inner membrane
Organism: Lacticaseibacillus paracasei
3 reactions.

1. Butyrate transport via proton symport, reversible
   H+ [extracellular space] + Butyrate (n-C4:0) [extracellular space] ⇌ Butyrate (n-C4:0) [cytosol] + H+ [cytosol]

2. L-lactate transport via H+ symport, reversible (p<->c)
   H+ [periplasm] + L-Lactate (periplasm) [periplasm] ⇌ H+ [cytosol] + L-Lactate [cytosol]

3. D-lactate transport via H+ symport (p<->c)
   H+ [periplasm] + D-Lactate (periplasm) [periplasm] ⇌ H+ [cytosol] + D-Lactate [cytosol]